AGORA 1.03 Streptococcus intermedius JTH08: Exchange/demand reaction
Organism: Streptococcus intermedius JTH08
150 reactions and 110 genes.

- ATP + Water => ADP + proton + hydrogenphosphate in the cytosol. Demand for ATP, Cytosolic, no gene assigned.
- => DNA replication in the cytosol. DNA replication, encoded by g.27005.CDS.522 and g.27005.CDS.14 and unknown gene and g.27005.CDS.1745 and g.27005.CDS.225 and g.27005.CDS.1558 and g.27005.CDS.20 and g.27005.CDS.1508 and g.27005.CDS.824 and (g.27005.CDS.1052 or g.27005.CDS.1634) and g.27005.CDS.406 and unknown gene and g.27005.CDS.416 and g.27005.CDS.103 and g.27005.CDS.258 and g.27005.CDS.780 and g.27005.CDS.1322 and unknown gene and g.27005.CDS.54 and g.27005.CDS.517 and g.27005.CDS.896 and g.27005.CDS.1271 and g.27005.CDS.1346.
- => Protein biosynthesis in the cytosol. Protein biosynthesis, encoded by g.27005.CDS.1485 and g.27005.CDS.1057 and g.27005.CDS.144 and g.27005.CDS.1318 and g.27005.CDS.1301 and g.27005.CDS.1296 and g.27005.CDS.1255 and g.27005.CDS.1046 and g.27005.CDS.566 and unknown gene and g.27005.CDS.1389 and g.27005.CDS.1647 and g.27005.CDS.1012 and g.27005.CDS.306 and g.27005.CDS.0 and g.27005.CDS.928 and g.27005.CDS.904 and g.27005.CDS.1078 and g.27005.CDS.1266 and g.27005.CDS.571 and g.27005.CDS.1544 and g.27005.CDS.223 and g.27005.CDS.1601 and g.27005.CDS.1335 and g.27005.CDS.1671 and g.27005.CDS.260 and g.27005.CDS.1285 and g.27005.CDS.1799 and g.27005.CDS.1447 and g.27005.CDS.761 and g.27005.CDS.1149 and g.27005.CDS.1141 and g.27005.CDS.1173 and g.27005.CDS.50 and g.27005.CDS.502 and g.27005.CDS.1139 and g.27005.CDS.716 and g.27005.CDS.868 and g.27005.CDS.333 and g.27005.CDS.787 and g.27005.CDS.1067 and g.27005.CDS.1209 and g.27005.CDS.1693 and g.27005.CDS.1257 and g.27005.CDS.311 and g.27005.CDS.79 and g.27005.CDS.1582 and g.27005.CDS.637 and g.27005.CDS.1086 and g.27005.CDS.1097 and g.27005.CDS.335 and g.27005.CDS.408 and g.27005.CDS.1343 and g.27005.CDS.57 and g.27005.CDS.1305 and (g.27005.CDS.1875 or g.27005.CDS.1765) and g.27005.CDS.1106 and g.27005.CDS.782 and g.27005.CDS.1223 and g.27005.CDS.1112 and unknown gene and g.27005.CDS.1377 and g.27005.CDS.1303 and g.27005.CDS.1773 and g.27005.CDS.1034 and g.27005.CDS.1665 and g.27005.CDS.337 and g.27005.CDS.1691 and g.27005.CDS.1858 and g.27005.CDS.1778 and (g.27005.CDS.1284 or g.27005.CDS.1791 or g.27005.CDS.1041) and g.27005.CDS.285 and g.27005.CDS.1664 and g.27005.CDS.1314 and g.27005.CDS.1154 and g.27005.CDS.1827 and g.27005.CDS.437.
- => RNA transcription in the cytosol. RNA transcription, encoded by g.27005.CDS.629 and g.27005.CDS.1425 and unknown genes and g.27005.CDS.254 and g.27005.CDS.274 and g.27005.CDS.1834 and g.27005.CDS.1142 and g.27005.CDS.709 and g.27005.CDS.1683 and g.27005.CDS.1179 and g.27005.CDS.94 and g.27005.CDS.634.
Boundary reactions, cytosol, leaves the system: 2-(Hydroxymethyl)phenol; 5-Methylthio-D-ribose; Hydroquinone; L-homocysteine.
Boundary reactions, cytosol, both ways: 4,5-dihydroxy-2,3-pentanedione; Produced biomass; Peptidoglycan polymer (n-1 subunits).
Boundary reactions, extracellular space, both ways: meso-2,6-Diaminoheptanedioate; 2-Demethylmenaquinone 8; 2-Oxobutanoate; L-dopa; 4-hydroxybenzoate; 5-hydroxy-L-tryptophan; acetate; acetaldehyde; N-acetyl-D-glucosamine; (R)-Acetoin; Adenine; Adenosine; L-alanine; L-alanyl-L-aspartate; L-alanyl-L-glutamine; L-alanyl-L-glutamate; L-alanylglycine; L-alanyl-L-histidine; L-alanyl-L-leucine; L-alanyl-L-threonine; L-arabinose; Arbutin; L-argininium(1+); L-asparagine; L-aspartate(1-); Biotin; calcium(2+); Cadmium; cellobiose; L-cysteinylglycine; Choline; Chloride; carbon dioxide; Co2+; cytosine; Cu2+; L-cysteine; Cytidine; 2-deoxyadenosine; Deoxycytidine; Deoxyguanosine; dopaminium(1+); ethanol; Fe2+; Fe3+; Folate; Formate; D-Fructose; D-Galactose; galactitol; D-Glucosamine; glycolaldehyde; D-glucose; L-glutamine; L-glutamate(1-); Glycine; Glycyl-L-asparagine; Glycyl-L-aspartate; Glycerol; Gly-Cys; Glycyl-L-glutamine; Glycyl-L-glutamate; Glycylleucine; Glycyl-L-methionine; Glycylphenylalanine; Glycylproline; Glycyl-L-tyrosine; Guanine; proton; Water; Hg2+; L-histidine; histamium; L-isoleucine; potassium; Kestose (2 fru, 1 glc inulin-type fructo-oligosaccharide); Kestopentaose (4 fru, 1 glc inulin-type fructo-oligosaccharide); Kestotetraose (3 fru, 1 glc inulin-type fructo-oligosaccharide); (S)-lactate; Lactose; L-leucine; L-lysinium(1+); Maltose; Maltohexaose; maltotriose; D-Mannose; D-Methionine; L-methionine; L-methionyl-L-alanine; L-methionine-R-sulfoxide; L-Methionine Sulfoxide; magnesium; Mn2+; D-Mannitol; Menaquinone 8; Sodium; Nicotinate; Ammonium; Nitrite; Nitrate; O2; octadecanoate (n-C18:0); Ornithine; Lead; L-phenylalanine; Protoheme; hydrogenphosphate; (R)-Pantothenate; propionate; L-proline; pullulan (n=1200 repeat units, alpha-1,4 and alph-1,6 bounds); Pyridoxamine; Pyridoxal; Pyridoxine; Ubiquinone-8; Riboflavin; Salicin; D-glucitol; L-serine; Siroheme; sulfate; Spermidine; serotonin(1+); Succinate; Sucrose; Thiamin; L-threonine; Thymidine; trimethylamine; Trehalose; L-tryptophan; tryptaminium; tyraminium; L-tyrosine; uracil; Uridine; L-valine; Xanthine; Zinc.

Genes: g.27005.CDS.522, g.27005.CDS.14, g.27005.CDS.1745, g.27005.CDS.225, g.27005.CDS.1558, g.27005.CDS.20, g.27005.CDS.1508, g.27005.CDS.824, g.27005.CDS.1052, g.27005.CDS.1634, g.27005.CDS.406, g.27005.CDS.416, g.27005.CDS.103, g.27005.CDS.258, g.27005.CDS.780, g.27005.CDS.1322, g.27005.CDS.54, g.27005.CDS.517, g.27005.CDS.896, g.27005.CDS.1271, g.27005.CDS.1346, g.27005.CDS.1485, g.27005.CDS.1057, g.27005.CDS.144, g.27005.CDS.1318, g.27005.CDS.1301, g.27005.CDS.1296, g.27005.CDS.1255, g.27005.CDS.1046, g.27005.CDS.566, g.27005.CDS.1389, g.27005.CDS.1647, g.27005.CDS.1012, g.27005.CDS.306, g.27005.CDS.0, g.27005.CDS.928, g.27005.CDS.904, g.27005.CDS.1078, g.27005.CDS.1266, g.27005.CDS.571, g.27005.CDS.1544, g.27005.CDS.223, g.27005.CDS.1601, g.27005.CDS.1335, g.27005.CDS.1671, g.27005.CDS.260, g.27005.CDS.1285, g.27005.CDS.1799, g.27005.CDS.1447, g.27005.CDS.761, g.27005.CDS.1149, g.27005.CDS.1141, g.27005.CDS.1173, g.27005.CDS.50, g.27005.CDS.502, g.27005.CDS.1139, g.27005.CDS.716, g.27005.CDS.868, g.27005.CDS.333, g.27005.CDS.787, g.27005.CDS.1067, g.27005.CDS.1209, g.27005.CDS.1693, g.27005.CDS.1257, g.27005.CDS.311, g.27005.CDS.79, g.27005.CDS.1582, g.27005.CDS.637, g.27005.CDS.1086, g.27005.CDS.1097, g.27005.CDS.335, g.27005.CDS.408, g.27005.CDS.1343, g.27005.CDS.57, g.27005.CDS.1305, g.27005.CDS.1875, g.27005.CDS.1765, g.27005.CDS.1106, g.27005.CDS.782, g.27005.CDS.1223, g.27005.CDS.1112, g.27005.CDS.1377, g.27005.CDS.1303, g.27005.CDS.1773, g.27005.CDS.1034, g.27005.CDS.1665, g.27005.CDS.337, g.27005.CDS.1691, g.27005.CDS.1858, g.27005.CDS.1778, g.27005.CDS.1284, g.27005.CDS.1791, g.27005.CDS.1041, g.27005.CDS.285, g.27005.CDS.1664, g.27005.CDS.1314, g.27005.CDS.1154, g.27005.CDS.1827, g.27005.CDS.437, g.27005.CDS.629, g.27005.CDS.1425, g.27005.CDS.254, g.27005.CDS.274, g.27005.CDS.1834, g.27005.CDS.1142, g.27005.CDS.709, g.27005.CDS.1683, g.27005.CDS.1179, g.27005.CDS.94, g.27005.CDS.634